One subsystem of 33035.0 (lanl/friendlyNets), a genome-scale metabolic model of Blautia producta: 6 reactions and 1 gene.
The model file names no subsystems; reactions are grouped by the subsystem or pathway that their identifiers have in BiGG, VMH, KEGG or MetaCyc, so a group may be only a fragment of its pathway.

- Hexanoyl-CoA + Acetyl-CoA <-> 3-Oxooctanoyl-CoA + CoA in the cytosol. Hexanoyl-CoA:acetyl-CoA C-acyltransferase (EC 2.3.1.16), encoded by WP_130180340.1.
- Acetyl-CoA + Octanoyl-CoA <-> 3-Oxodecanoyl-CoA + CoA in the cytosol. Octanoyl-CoA:acetyl-CoA C-acyltransferase (EC 2.3.1.16), encoded by WP_130180340.1 or WP_130180340.1.
- Myristoyl-CoA + Acetyl-CoA <-> 3-Oxopalmitoyl-CoA + CoA in the cytosol. myristoyl-CoA:acetylCoA C-myristoyltransferase (EC 2.3.1.155, 2.3.1.16), encoded by WP_130180340.1.
- Acetyl-CoA + Decanoyl-CoA <-> 3-Oxododecanoyl-CoA + CoA in the cytosol. Decanoyl-CoA:acetyl-CoA C-acyltransferase (EC 2.3.1.16), encoded by WP_130180340.1 or WP_130180340.1.
- Acetyl-CoA + Butyryl-CoA <-> 3-Oxohexanoyl-CoA + CoA in the cytosol. butanoyl-CoA:acetyl-CoA C-butanoyltransferase (EC 2.3.1.16, 2.3.1.9), encoded by WP_130180340.1 or WP_130180340.1.
- Acetyl-CoA + Lauroyl-CoA <-> 3-Oxotetradecanoyl-CoA + CoA in the cytosol. Lauroyl-CoA:acetyl-CoA C-acyltransferase (EC 2.3.1.16), encoded by WP_130180340.1 or WP_130180340.1.

Subsystem: Fatty acid elongation